Pentose phosphate pathway in Bacillus megaterium MSP20 1
Subsystem of EMBL GEMs Bacillus megaterium MSP20 1, a genome-scale metabolic model of Bacillus megaterium MSP20 1. It holds 10 reactions and 11 genes.
The model file names no subsystems; reactions are grouped by the subsystem or pathway that their identifiers have in BiGG, VMH, KEGG or MetaCyc, so a group may be only a fragment of its pathway.

reaction | equation | compartment | EC | gene rule | PMID
2-dehydro-3-deoxy-phosphogluconate aldolase | 2-Dehydro-3-deoxy-D-gluconate 6-phosphate → Glyceraldehyde 3-phosphate + Pyruvate | cytosol | 4.1.2.55 | WP_026679568.1 | -
Transaldolase | Glyceraldehyde 3-phosphate + Sedoheptulose 7-phosphate ⇌ D-Erythrose 4-phosphate + D-Fructose 6-phosphate | cytosol | 2.2.1.2 | WP_026681801.1 | -
Transketolase | D-Erythrose 4-phosphate + D-Xylulose 5-phosphate ⇌ D-Fructose 6-phosphate + Glyceraldehyde 3-phosphate | cytosol | 2.2.1.1 | WP_026683150.1 | -
Transketolase | Alpha-D-Ribose 5-phosphate + D-Xylulose 5-phosphate ⇌ Glyceraldehyde 3-phosphate + Sedoheptulose 7-phosphate | cytosol | 2.2.1.1 | WP_026683150.1 | -
Glucose 6-phosphate dehydrogenase | D-Glucose 6-phosphate + NADP+ ⇌ 6-phospho-D-glucono-1,5-lactone + H+ + NADPH | cytosol | 1.1.1.49 | WP_026681757.1 | -
6-phosphogluconolactonase | 6-phospho-D-glucono-1,5-lactone + H2O → 6-Phospho-D-gluconate + H+ | cytosol | 3.1.1.31 | WP_026681998.1 | -
Phosphogluconate dehydrogenase | 6-Phospho-D-gluconate + NADP+ → CO2 + NADPH + D-Ribulose 5-phosphate | cytosol | 1.1.1.44 | WP_026681743.1 | -
Ribulose 5-phosphate 3-epimerase | D-Ribulose 5-phosphate ⇌ D-Xylulose 5-phosphate | cytosol | 5.1.3.1 | WP_026680848.1 | -
Ribose-5-phosphate isomerase | Alpha-D-Ribose 5-phosphate ⇌ D-Ribulose 5-phosphate | cytosol | 5.3.1.6 | WP_026679569.1 or WP_026681786.1 or WP_026682984.1 | -
Glucose 6 phosphate isomerase | D-Glucose 6-phosphate ⇌ Beta D glucose 6 phosphate | cytosol | 5.3.1.9 | WP_026681525.1 | -